One subsystem of BiGGr 562_28395, a genome-scale metabolic model of Escherichia coli (genome 562.28395): 12 reactions and 14 genes.
The model file names no subsystems; reactions are grouped by the subsystem or pathway that their identifiers have in BiGG, VMH, KEGG or MetaCyc, so a group may be only a fragment of its pathway.

reaction | equation | compartment | EC | gene rule | PMID
glucose 6-phosphate dehydrogenase | D-glucopyranose 6-phosphate(2-) + NADP(3-) <-> 6-O-phosphonato-D-glucono-1,5-lactone(2-) + hydron + NADPH(4-) | cytosol | 1.1.1.363, 1.1.1.49 | FMGBINNB_01854 | -
6-phosphogluconolactonase | 6-O-phosphonato-D-glucono-1,5-lactone(2-) + H2O -> 6-phosphonatooxy-D-gluconate + hydron | cytosol | 3.1.1.31 | FMGBINNB_00766 | -
6-phosphogluconate dehydratase | 6-phosphonatooxy-D-gluconate -> 2-dehydro-3-deoxy-6-phosphonato-D-gluconate(3-) + H2O | cytosol | 4.2.1.12 | FMGBINNB_01853 | -
2-dehydro-3-deoxy-phosphogluconate aldolase | 2-dehydro-3-deoxy-6-phosphonato-D-gluconate(3-) -> glyceraldehyde 3-phosphate(2-) + pyruvate | cytosol | 4.1.2.14, 4.1.2.55 | FMGBINNB_01852 | -
transaldolase | glyceraldehyde 3-phosphate(2-) + sedoheptulose 7-phosphate(2-) <-> D-erythrose 4-phosphate(2-) + beta-D-fructofuranose 6-phosphate(2-) | cytosol | 2.2.1.2 | FMGBINNB_00007 or FMGBINNB_02469 | -
Sedoheptulose 1,7-bisphosphate D-glyceraldehyde-3-phosphate-lyase | sedoheptulose 1,7-bisphosphate(4-) <-> glycerone phosphate(2-) + D-erythrose 4-phosphate(2-) | cytosol | 4.1.2, 4.1.2.13 | FMGBINNB_02928 | -
transketolase | D-erythrose 4-phosphate(2-) + D-xylulose 5-phosphate(2-) <-> beta-D-fructofuranose 6-phosphate(2-) + glyceraldehyde 3-phosphate(2-) | cytosol | 2.2.1.1 | FMGBINNB_02937 or FMGBINNB_02470 | -
transketolase | D-ribofuranose 5-phosphate(2-) + D-xylulose 5-phosphate(2-) <-> glyceraldehyde 3-phosphate(2-) + sedoheptulose 7-phosphate(2-) | cytosol | 2.2.1.1 | FMGBINNB_02937 or FMGBINNB_02470 | -
phosphofructokinase (s7p) | ATP(4-) + sedoheptulose 7-phosphate(2-) -> ADP(3-) + hydron + sedoheptulose 1,7-bisphosphate(4-) | cytosol | 2.7.1, 2.7.1.11 | FMGBINNB_03917 | -
phosphogluconate dehydrogenase | 6-phosphonatooxy-D-gluconate + NADP(3-) -> CO2 + NADPH(4-) + D-ribulose 5-phosphate(2-) | cytosol | 1.1.1.351, 1.1.1.44 | FMGBINNB_02027 | -
ribulose 5-phosphate 3-epimerase | D-ribulose 5-phosphate(2-) <-> D-xylulose 5-phosphate(2-) | cytosol | 5.1.3.1 | FMGBINNB_03379 | -
ribose-5-phosphate isomerase | D-ribofuranose 5-phosphate(2-) <-> D-ribulose 5-phosphate(2-) | cytosol | 5.3.1.6 | FMGBINNB_02917 or FMGBINNB_04097 | -

Subsystem: Pentose Phosphate Pathway